De Novo Triacylglycerol Biosynthesis TG(21:0/i-12:0/a-15:0) (SMP0141773)

Organism: Mus musculus
Category: Metabolite Pathway / Metabolic

Summary:
A triglyceride (TG, triacylglycerol, TAG, or triacylglyceride) is an ester derived from glycerol and three fatty acids. Triglycerides are the main constituents of body fat in humans and other animals, as well as vegetable fat. They are also present in the blood to enable the bidirectional transference of adipose fat and blood glucose from the liver, and are a major component of human skin oils. (Wikipedia) De novo biosynthesis of triglycerides is also known as the phosphatidic acid pathway, and it is mainly associated with the liver and adipose tissue. All membrane-localized enzymes are coloured dark green in the image. First, dihydroxyacetone phosphate (or glycerone phosphate) from glycolysis is used by the cytosolic enzyme glycerol-3-phosphate dehydrogenase [NAD(+)] to synthesize sn-glycerol 3-phosphate. Second, the mitochondrial outer membrane enzyme glycerol-3-phosphate acyltransferase esterifies an acyl-group to the sn-1 position of sn-glycerol 3-phosphate to form 1-acyl-sn-glycerol 3-phosphate (lysophosphatidic acid or LPA). The next three steps are localized to the endoplasmic reticulum membrane. The enzyme 1-acyl-sn-glycerol-3-phosphate acyltransferase converts LPA into phosphatidic acid (1,2-diacyl-sn-glycerol 3-phosphate) by esterifying an acyl-group to the sn-2 position of the glycerol backbone. Next, magnesium-dependent phosphatidate phosphatase catalyzes the conversion of phosphatidic acid into diacylglycerol. Last, the enzyme diacylglycerol O-acyltransferase synthesizes triacylglycerol from diacylglycerol and a fatty acyl-CoA.

Proteins:
Glycerol-3-phosphate dehydrogenase [NAD(+)], cytoplasmic (Gpd1, P13707); Glycerol-3-phosphate dehydrogenase [NAD(+)], cytoplasmic (Gpd1, Q5DTS5); Glycerol-3-phosphate acyltransferase; 1-acyl-sn-glycerol-3-phosphate acyltransferase

Genes in the diagram:
Gpam, Agpat1, Lpin1, Dgat1

Metabolites:
Anteisopentadecanoyl-CoA; Coenzyme A; DG(21:0/i-12:0/0:0); Dihydroxyacetone phosphate; Glycerol 3-phosphate; Heneicosanoyl-CoA; Hydrogen Ion; Isododecanoyl-CoA; LysoPA(21:0/0:0); NAD; NADH; PA(21:0/i-12:0); Phosphate; TG(21:0/i-12:0/a-15:0); Water

Reactions among these elements:
1. Dihydroxyacetone phosphate + NADH => Glycerol 3-phosphate + NAD; catalysed by Glycerol-3-phosphate dehydrogenase [NAD(+)], cytoplasmic (Gpd1)
2. Heneicosanoyl-CoA + Glycerol 3-phosphate => Coenzyme A + LysoPA(21:0/0:0); catalysed by Glycerol-3-phosphate acyltransferase (Gpam)
3. LysoPA(21:0/0:0) + Isododecanoyl-CoA => Coenzyme A + PA(21:0/i-12:0); catalysed by 1-Acyl-sn-glycerol-3-phosphate acyltransferase (Agpat2)
4. PA(21:0/i-12:0) + Water => DG(21:0/i-12:0/0:0) + Phosphate; catalysed by Phosphatidate phosphatase (Lpin1)
5. DG(21:0/i-12:0/0:0) + Anteisopentadecanoyl-CoA => TG(21:0/i-12:0/a-15:0) + Coenzyme A; catalysed by Diacylglycerol O-acyltransferase

References:
PMID 3027100, PMID 3755721, PMID 3015943, PMID 1721057, PMID 16682971, PMID 16141072, PMID 9299423, PMID 14656967, PMID 15367102, PMID 11792863, PMID 11138012, PMID 9789033